De Novo Triacylglycerol Biosynthesis TG(18:3(6Z,9Z,12Z)/22:5(4Z,7Z,10Z,13Z,16Z)/24:1(15Z)) (SMP0067060, PW068070)

Organism: Mus musculus
Category: Metabolic

Reactions
1. NADH + Dihydroxyacetone phosphate + Hydrogen Ion => NAD + Glycerol 3-phosphate; enzyme: Glycerol-3-phosphate dehydrogenase [NAD(+)], cytoplasmic (Gpd1)
2. gamma-Linolenoyl-CoA + Glycerol 3-phosphate => Coenzyme A + LPA(18:3(6Z,9Z,12Z)/0:0); enzyme: Glycerol-3-phosphate acyltransferase 1, mitochondrial (Gpam)
3. Transport: LPA(18:3(6Z,9Z,12Z)/0:0) [Mitochondrial Outer Membrane] => LPA(18:3(6Z,9Z,12Z)/0:0) [Endoplasmic Reticulum Membrane]
4. Osbondoyl-CoA + LPA(18:3(6Z,9Z,12Z)/0:0) => Coenzyme A + PA(18:3(6Z,9Z,12Z)/22:5(4Z,7Z,10Z,13Z,16Z)); enzyme: 1-acyl-sn-glycerol-3-phosphate acyltransferase beta (Agpat2)
5. Water + PA(18:3(6Z,9Z,12Z)/22:5(4Z,7Z,10Z,13Z,16Z)) => DG(18:3(6Z,9Z,12Z)/22:5(4Z,7Z,10Z,13Z,16Z)/0:0) + Phosphate; enzyme: Phosphatidate phosphatase LPIN1 (Lpin1)
6. DG(18:3(6Z,9Z,12Z)/22:5(4Z,7Z,10Z,13Z,16Z)/0:0) + Nervonoyl-CoA => Coenzyme A + TG(18:3(6Z,9Z,12Z)/22:5(4Z,7Z,10Z,13Z,16Z)/24:1(15Z)); enzyme: Diacylglycerol O-acyltransferase 1 (Dgat1)

Linked pathways
Glycolysis via Dihydroxyacetone phosphate

Proteins
Diacylglycerol O-acyltransferase 1 (Dgat1, Q9Z2A7); Glycerol-3-phosphate acyltransferase 1, mitochondrial (Gpam, Q61586); Phosphatidate phosphatase LPIN1 (Lpin1, Q91ZP3); 1-acyl-sn-glycerol-3-phosphate acyltransferase beta (Agpat2, Q8K3K7); Glycerol-3-phosphate dehydrogenase [NAD(+)], cytoplasmic (Gpd1, P13707)

Metabolites
Coenzyme A; DG(18:3(6Z,9Z,12Z)/22:5(4Z,7Z,10Z,13Z,16Z)/0:0); Dihydroxyacetone phosphate; Glycerol 3-phosphate; Hydrogen Ion; LPA(18:3(6Z,9Z,12Z)/0:0); NAD; NADH; Nervonoyl-CoA; Osbondoyl-CoA; PA(18:3(6Z,9Z,12Z)/22:5(4Z,7Z,10Z,13Z,16Z)); Phosphate; TG(18:3(6Z,9Z,12Z)/22:5(4Z,7Z,10Z,13Z,16Z)/24:1(15Z)); Water; gamma-Linolenoyl-CoA

Description
A triglyceride (TG, triacylglycerol, TAG, or triacylglyceride) is an ester derived from glycerol and three fatty acids. Triglycerides are the main constituents of body fat in humans and other animals, as well as vegetable fat. They are also present in the blood to enable the bidirectional transference of adipose fat and blood glucose from the liver, and are a major component of human skin oils (Wikipedia). De novo biosynthesis of triglycerides is also known as the phosphatidic acid pathway, and it is mainly associated with the liver and adipose tissue. All membrane-localized enzymes are coloured dark green in the image. First, dihydroxyacetone phosphate (or glycerone phosphate) from glycolysis is used by the cytosolic enzyme glycerol-3-phosphate dehydrogenase [NAD(+)] to synthesize sn-glycerol 3-phosphate. Second, the mitochondrial outer membrane enzyme glycerol-3-phosphate acyltransferase esterifies an acyl-group to the sn-1 position of sn-glycerol 3-phosphate to form 1-acyl-sn-glycerol 3-phosphate (lysophosphatidic acid or LPA). The next three steps are localized to the endoplasmic reticulum membrane. The enzyme 1-acyl-sn-glycerol-3-phosphate acyltransferase converts LPA into phosphatidic acid (1,2-diacyl-sn-glycerol 3-phosphate) by esterifying an acyl-group to the sn-2 position of the glycerol backbone. Next, magnesium-dependent phosphatidate phosphatase catalyzes the conversion of phosphatidic acid into diacylglycerol. Last, the enzyme diacylglycerol O-acyltransferase synthesizes triacylglycerol from diacylglycerol and a fatty acyl-CoA.